Model Exported from COBRA Toolbox (emilpaulitz/PCM): MetaCyc:2-carboxy-1,4-naphthoquinol biosynthesis
Organism: an organism or community that the file does not name
7 reactions and 1 gene.

1. chorismate hydroxymutase, EC 5.4.4.2
   2 H+, proton + Chorismate ⇌ Isochorismate  (chloroplast)

2. 2-succinyl-5-enolpyruvyl-6-hydroxy-3-cyclohexene-1-carboxylate synthase, EC 2.2.1.9
   alpha-Ketoglutarate, 2-Oxoglutarate + 2 H+, proton + Isochorismate → CO2, carbon dioxide + 2-Succinyl-5-enolpyruvyl-6-hydroxy-3-cyclohexene-1-carboxylate  (chloroplast)
   Note: Imported from aragem model, gpr from Uniprot

3. 2-succinyl-6-hydroxy-2,4-cyclohexadiene-1-carboxylate synthase, EC 4.2.99.20
   2-Succinyl-5-enolpyruvyl-6-hydroxy-3-cyclohexene-1-carboxylate → Pyruvate + H+, proton + (1R,6R)-6-Hydroxy-2-succinylcyclohexa-2,4-diene-1-carboxylate  (chloroplast)
   Note: Imported from aragem model, gpr from Uniprot

4. O-succinylbenzoate:CoA ligase (AMP-forming), EC 6.2.1.26
   Adenosine 5-triphosphate + Coenzyme A + 3 H+, proton + 2-Succinylbenzoate → Diphosphate, Pyrophosphate + Adenosine 5-monophosphate + 2-Succinylbenzoyl-CoA  (chloroplast)
   Note: Imported from aragem model, gpr from Uniprot

5. 4-(2-carboxyphenyl)-4-oxobutanoyl-CoA dehydratase (cyclizing), EC 4.1.3.36
   2-Succinylbenzoyl-CoA → H2O, water + 1,4-Dihydroxy-2-naphthoyl-CoA  (chloroplast)
   Genes: lcl_NC_033798.1_prot_XP_020266370.1_1522
   Note: Evidence and GPR from Uniprot or BRENDA

6. 1,4-dihydroxy-2-naphthoyl-CoA hydrolase, EC 3.1.2.28
   H2O, water + 1,4-Dihydroxy-2-naphthoyl-CoA ⇌ Coenzyme A + 4 H+, proton + 1,4-Dihydroxy-2-naphthoate  (chloroplast)
   Genes: unknown gene

7. (1R,6R)-6-hydroxy-2-succinylcyclohexa-2,4-diene-1-carboxylate hydrolyase (2-succinylbenzoate-forming), EC 4.2.1.113
   (1R,6R)-6-Hydroxy-2-succinylcyclohexa-2,4-diene-1-carboxylate → H2O, water + 2-Succinylbenzoate  (chloroplast)
   Note: Imported from aragem model, gpr from Uniprot